AGORA2 Escherichia coli 96 0109: Fatty acid oxidation
Organism: Escherichia coli 96 0109
21 reactions and 21 genes.

1. acetyl-CoA C-acyltransferase (butanoyl-CoA) (r), EC 2.3.1.16
   Acetyl-CoA + Butanoyl-CoA <-> 3-Oxohexanoyl-CoA + CoA  (cytosol)
   Genes: (BE05_RS17425 or BE05_RS25915) or (BE05_RS25915 or BE05_RS17425 or WP_000656027.1 or BE05_RS20170)

2. acetyl-CoA C-acyltransferase (hexanoyl-CoA) (r), EC 2.3.1.16
   Acetyl-CoA + Hexanoyl-CoA (n-C6:0CoA) <-> 3-Oxooctanoyl-CoA + CoA  (cytosol)
   Genes: BE05_RS17425 or BE05_RS25915

3. acetyl-CoA C-acyltransferase (octanoyl-CoA) (r), EC 2.3.1.16
   Acetyl-CoA + Octanoyl-CoA (n-C8:0CoA) <-> 3-Oxodecanoyl-CoA + CoA  (cytosol)
   Genes: BE05_RS17425 or BE05_RS25915

4. acetyl-CoA C-acyltransferase (decanoyl-CoA) (r), EC 2.3.1.16
   Acetyl-CoA + Decanoyl-CoA (n-C10:0CoA) <-> 3-Oxododecanoyl-CoA + CoA  (cytosol)
   Genes: BE05_RS17425 or BE05_RS25915

5. acetyl-CoA C-acyltransferase (dodecanoyl-CoA) (r), EC 2.3.1.16
   Acetyl-CoA + Dodecanoyl-CoA (n-C12:0CoA) <-> 3-Oxotetradecanoyl-CoA + CoA  (cytosol)
   Genes: BE05_RS17425 or BE05_RS25915

6. acetyl-CoA C-acyltransferase (tetradecanoyl-CoA) (r), EC 2.3.1.16
   Acetyl-CoA + Tetradecanoyl-CoA (n-C14:0CoA) <-> 3-oxopalmitoyl-CoA(4-) + CoA  (cytosol)
   Genes: BE05_RS17425 or BE05_RS25915

7. O-Acylcarnitine acylhydrolase
   H2O + O-Acylcarnitine <-> R total + L-Carnitine + H+  (cytosol)
   Genes: BE05_RS05165 or WP_000815433.1

8. crotonobetainyl-CoA: carnitine CoA transferase, EC 2.8.3.21
   L-Carnitine + crotonobetainyl-CoA <-> L-Carnitinyl-CoA + crotonobetaine  (cytosol)
   Genes: BE05_RS01015

9. Butyrobetainyl-CoA conversion to crotonobetainyl-CoA
   gamma-butyrobetainyl-CoA + NAD+ <-> crotonobetainyl-CoA + H+ + NADH  (cytosol)

10. Acylcoa Hydrolase, Cis, Cis-11, 14-Eicosadienoyl Coenzyme A
   cis,cis-11,14-eicosadienoyl-CoA + H2O -> CoA + Cis,Cis-11,14-Eicosadienoic Acid + H+  (cytosol)
   Genes: BE05_RS03020 or BE05_RS16495

11. (13Z,16Z)-Docosadi-13,16-enoyl-CoA hydrolase
   (13Z,16Z)-Docosadi-13,16-enoyl-CoA + H2O <-> CoA + 13,16-Docosadienoic acid + 2 H+  (cytosol)
   Genes: BE05_RS16495 or BE05_RS03020

12. fatty-acyl-ACP hydrolase, EC 3.1.2.21
   H2O + Octanoyl-ACP (n-C8:0ACP) -> acyl carrier protein + H+ + octanoate (n-C8:0)  (cytosol)
   Genes: BE05_RS03020 or BE05_RS16495

13. Acetyl Coenzyme A Acp Transacylase, EC 2.3.1.38
   acyl carrier protein + Acetyl-CoA <-> Acetyl-ACP + CoA  (cytosol)
   Genes: (BE05_RS08620 or BE05_RS07675) and BE05_RS08600

14. fatty-acyl-ACP hydrolase
   Decanoyl-ACP (n-C10:0ACP) + H2O <-> acyl carrier protein + caprate + H+  (cytosol)
   Genes: BE05_RS16495 or BE05_RS03020

15. Malonyl Coenzyme A-Acp Transacylase, EC 2.3.1.85
   acyl carrier protein + Malonyl-CoA <-> CoA + Malonyl-[acyl-carrier protein]  (cytosol)
   Genes: BE05_RS07680 or BE05_RS08605 or BE05_RS30250

16. (3S)-3-Hydroxyacyl-CoA:NAD+ oxidoreductase
   (S)-3-Hydroxyacyl-CoA + NAD+ <-> 3-Oxoacyl-CoA + H+ + NADH  (cytosol)
   Genes: BE05_RS17420 or BE05_RS25920

17. Palmitoyl Coenzyme A Hydrolase, EC 3.1.2.2
   clupanodonyl CoA + H2O -> clupanodonic acid + CoA + H+  (cytosol)
   Genes: BE05_RS16495 or BE05_RS03020

18. Palmitoyl Coenzyme A Hydrolase, EC 3.1.2.2
   11Z,14Z,17Z-Eicosatrienoyl Coenzyme A + H2O -> 11,14,17-Eicosatrienoic acid + CoA + H+  (cytosol)
   Genes: BE05_RS03020 or BE05_RS16495

19. Palmitoyl Coenzyme A Hydrolase, EC 3.1.2.2
   adrenyl coenzyme A + H2O -> adrenic acid + CoA + H+  (cytosol)
   Genes: BE05_RS16495 or BE05_RS03020

20. Palmitoyl-CoA:retinol O-acyltransferase
   O2 + Palmitoyl-CoA (n-C16:0CoA) + All-trans-Retinol -> Retinyl Palmitate + CoA + H2O  (cytosol)
   Genes: WP_000582946.1 or BE05_RS17205 or WP_000086716.1

21. (5-Glutamyl)-Peptide:Amino-Acid 5-Glutamyltransferase Arachidonic Acid Metabolism, EC 3.4.19.14
   H2O + leukotriene C4(2-) <-> L-glutamate + Leukotriene D4  (cytosol)
   Genes: WP_000568414.1

Genes: BE05_RS17425, BE05_RS25915, WP_000656027.1, BE05_RS20170, BE05_RS05165, WP_000815433.1, BE05_RS08620, BE05_RS07675, BE05_RS08600, BE05_RS03020, BE05_RS16495, BE05_RS01015, BE05_RS17420, BE05_RS25920, BE05_RS07680, BE05_RS08605, BE05_RS30250, WP_000582946.1, BE05_RS17205, WP_000086716.1, WP_000568414.1